One subsystem of Phenylobacterium-zucineum (paromita98/RECONSTRUCTION-OF-GENOME-SCALE-METABOLIC-MODEL), a genome-scale metabolic model of Phenylobacterium zucineum: 9 reactions and 2 genes.

1. ATP:L-glutamate 5-phosphotransferase, EC 2.7.2.11
   ATP + L-Glutamate <=> ADP + L-Glutamyl 5-phosphate  (cytosol)
   Genes: NC_011144_1_254503_253418

2. L-glutamate-5-semialdehyde:NADP+ 5-oxidoreductase (phosphorylating), EC 1.2.1.41
   H+ + NADPH + L-Glutamyl 5-phosphate => Phosphate + NADP + L-Glutamate5-semialdehyde  (cytosol)

3. L-glutamate 5-semialdehyde dehydratase (spontaneous)
   L-Glutamate5-semialdehyde => H+ + H2O + 1-Pyrroline-5-carboxylate  (cytosol)

4. L-Proline:NAD+ 5-oxidoreductase, EC 1.5.1.2
   2 H+ + NADH + 1-Pyrroline-5-carboxylate => NAD + L-Proline  (cytosol)

5. proline oxidase, EC 1.5.5.2
   L-Proline + Ubiquinone-8 => H+ + 1-Pyrroline-5-carboxylate + Ubiquinol-8  (cytosol)
   Genes: NC_011144_1_338155_341175

6. L-Proline:NADP+ 5-oxidoreductase, EC 1.5.1.2
   2 H+ + NADPH + 1-Pyrroline-5-carboxylate => NADP + L-Proline  (cytosol)

7. trans-4-Hydroxy-L-proline:NAD+ 5-oxidoreductase, EC 1.5.1.2
   NAD + trans-4-Hydroxy-L-proline => 2 H+ + NADH + 3-Hydroxy-L-1-pyrroline-5-carboxylate  (cytosol)

8. trans-4-Hydroxy-L-proline:NADP+ 5-oxidoreductase, EC 1.5.1.2
   NADP + trans-4-Hydroxy-L-proline => 2 H+ + NADPH + 3-Hydroxy-L-1-pyrroline-5-carboxylate  (cytosol)

9. (S)-4-Amino-5-oxopentanoate:NADP+ 5-oxidoreductase, EC 1.2.1.41
   NADPH + L-Glutamyl 1-phosphate => Phosphate + NADP + L-Glutamate1-semialdehyde  (cytosol)

Genes: NC_011144_1_254503_253418, NC_011144_1_338155_341175

Subsystem: L-proline biosynthesis I